Cardiolipin Biosynthesis CL(8:0/12:0/15:0/a-25:0) (SMP0668066)

Organism: Rattus norvegicus
Category: Metabolite Pathway / Metabolic
Propagated by homology from SMP0227090

Summary
Cardiolipin (CL) is an important component of the inner mitochondrial membrane where it constitutes about 20% of the total lipid composition. It is essential for the optimal function of numerous enzymes that are involved in mitochondrial energy metabolism (Wikipedia). Cardiolipin biosynthesis occurs mainly in the mitochondria, but there also exists an alternative synthesis route for CDP-diacylglycerol that takes place in the endoplasmic reticulum. This second route may supplement this pathway. All membrane-localized enzymes are coloured dark green in the image. First, dihydroxyacetone phosphate (or glycerone phosphate) from glycolysis is used by the cytosolic enzyme glycerol-3-phosphate dehydrogenase [NAD(+)] to synthesize sn-glycerol 3-phosphate. Second, the mitochondrial outer membrane enzyme glycerol-3-phosphate acyltransferase esterifies an acyl-group to the sn-1 position of sn-glycerol 3-phosphate to form 1-acyl-sn-glycerol 3-phosphate (lysophosphatidic acid or LPA). Third, the enzyme 1-acyl-sn-glycerol-3-phosphate acyltransferase converts LPA into phosphatidic acid (PA or 1,2-diacyl-sn-glycerol 3-phosphate) by esterifying an acyl-group to the sn-2 position of the glycerol backbone. PA is then transferred to the inner mitochondrial membrane to continue cardiolipin synthesis. Fourth, magnesium-dependent phosphatidate cytidylyltransferase catalyzes the conversion of PA into CDP-diacylglycerol. Fifth, CDP-diacylglycerol--glycerol-3-phosphate 3-phosphatidyltransferase synthesizes phosphatidylglycerophosphate (PGP). Sixth, phosphatidylglycerophosphatase and protein-tyrosine phosphatase dephosphorylates PGP to form phosphatidylglycerol (PG). Last, cardiolipin synthase catalyzes the synthesis of cardiolipin by transferring a phosphatidyl group from a second CDP-diacylglycerol to PG. It requires a divalent metal cation cofactor.

References
PMID 15057822, PMID 22673903, PMID 15489334, PMID 15632090